Tetrahydrobiopterin metabolism in Staphylococcus capitis CR0101
Subsystem of AGORA 1.03 Staphylococcus capitis CR0101, a genome-scale metabolic model of Staphylococcus capitis CR0101. It holds 3 reactions and 3 genes.

reaction | equation | compartment | EC | gene rule | PMID
6, 7-Dihydropteridine Reductase | 6,7-dihydrobiopterin + proton + Nicotinamide adenine dinucleotide - reduced → Nicotinamide adenine dinucleotide + 5,6,7,8-tetrahydrobiopterin | cytosol | 1.5.1.34 | g.209242.CDS.2182 or g.209242.CDS.1564 | -
GTP Cyclohydrolase I | GTP + Water → 7,8-dihydroneopterin 3-triphosphate(4-) + Formate + proton | cytosol | 3.5.4.16 | g.209242.CDS.1663 | -
NADPH:6, 7-Dihydropteridine Oxidoreductase Ec:1.5.1.34 | 6,7-dihydrobiopterin + proton + Nicotinamide adenine dinucleotide phosphate - reduced → Nicotinamide adenine dinucleotide phosphate + 5,6,7,8-tetrahydrobiopterin | cytosol | - | g.209242.CDS.2182 or g.209242.CDS.1564 | -

Genes: g.209242.CDS.2182, g.209242.CDS.1564, g.209242.CDS.1663